Generated by homology with MetaCyc database (JunGeng/Microbiota-D3): 6-hydroxymethyl-dihydropterin diphosphate biosynthesis II (Methanocaldococcus)
Organism: Methanosphaera stadtmanae DSM 3091
3 reactions and 3 genes.

reaction | equation | compartment | EC | gene rule | PMID
H2NEOPTERINALDOL-RXN: dihydroneopterin aldolase;7,8-dihydroneopterin aldolase | 7,8-dihydroneopterin => 6-(hydroxymethyl)-7,8-dihydropterin + glycolaldehyde | system | 4.1.2.25 | MSP_RS06920 [WP_011406963.1] | -
H2PTERIDINEPYROPHOSPHOKIN-RXN: 2-amino-4-hydroxy-6-hydroxymethyldihydropteridine pyrophosphokinase;ATP:2-amino-4-hydroxy-6-hydroxymethyl-7,8-dihydropteridine 6-diphosphotransferase;2-amino-4-hydroxy-6-hydroxymethyldihydropteridine diphosphokinase;6-hydroxymethyl-7,8-dihydropterin pyrophosphokinase | 6-(hydroxymethyl)-7,8-dihydropterin + ATP => AMP + (7,8-dihydropterin-6-yl)methyl diphosphate + H+ | system | 2.7.6.3 | MSP_RS03320 [WP_011406259.1] | -
RXN-10063: GTP cyclohydrolase IV | GTP + H2O => 7,8-dihydroneopterin 2',3'-cyclic phosphate + formate + diphosphate + H+ | system | 3.5.4.39 | mptA [WP_011405904.1] | -